One subsystem of Clostridium_innocuum_HFG2 (aitorres2/Analysis-of-Metabolic-Interactions-in-a-Synthetic-Consortium-Including-Butyrogenic-Gut-Microbes), a genome-scale metabolic model of [Clostridium] innocuum: 9 reactions and 3 genes.

- H2O + Sucrose => D-Glucose + D-Fructose in the cytosol. sucrose glucohydrolase (EC 3.2.1.26, 3.2.1.48), encoded by contig_56_195937_194303 or contig_7_4947_6233.
- D-Glucose + ATP => H+ + ADP + D-glucose-6-phosphate in the cytosol. ATP:D-glucose 6-phosphotransferase (EC 2.7.1.1, 2.7.1.2), no gene assigned.
- D-glucose-6-phosphate <=> D-fructose-6-phosphate in the cytosol. D-glucose-6-phosphate aldose-ketose-isomerase (EC 5.3.1.9), encoded by contig_4_163804_162539.
- beta-D-Glucose 6-phosphate <=> D-fructose-6-phosphate in the cytosol. beta-D-Glucose 6-phosphate ketol-isomerase (EC 5.3.1.9), encoded by contig_4_163804_162539.
- D-glucose-6-phosphate <=> beta-D-Glucose 6-phosphate in the cytosol. alpha-D-Glucose 6-phosphate ketol-isomerase (EC 5.3.1.9), encoded by contig_4_163804_162539.
- beta-D-Glucose + ATP => H+ + ADP + beta-D-Glucose 6-phosphate in the cytosol. ATP:beta-D-glucose 6-phosphotransferase (EC 2.7.1.1, 2.7.1.2), no gene assigned.
- H2O + Sucrose => ALPHA-D-GLUCOSE + FRUCTOSE in the cytosol. sucrose alpha-glucohydrolase (EC 3.2.1.26, 3.2.1.48), encoded by contig_7_4947_6233.
- ATP + ALPHA-D-GLUCOSE => H+ + ADP + 6-O-phosphonato-alpha-D-glucopyranose in the cytosol. ATP:alpha-D-glucose 6-phosphotransferase (EC 2.7.1.1, 2.7.1.2), no gene assigned.
- 6-O-phosphonato-alpha-D-glucopyranose <=> 6-O-phosphonato-beta-D-fructofuranose in the cytosol. alpha-D-Glucose 6-phosphate ketol-isomerase (EC 5.3.1.9), encoded by contig_4_163804_162539.

Genes: contig_4_163804_162539, contig_56_195937_194303, contig_7_4947_6233

Subsystem: sucrose degradation III (sucrose invertase)